1121364.3 (emmamglass/ProbioticsAndWomensHealth): Ubiquinone and other terpenoid-quinone biosynthesis
Organism: Corynebacterium massiliense DSM 45435
19 reactions and 14 genes.
The model file names no subsystems; reactions are grouped by the subsystem or pathway that their identifiers have in BiGG, VMH, KEGG or MetaCyc, so a group may be only a fragment of its pathway.
The model names genes by KEGG entries, such as csx:CSING_01915. These are probably homologs, not this organism's own genes.

reaction | equation | compartment | EC | gene rule | PMID
(1R,6R)-6-hydroxy-2-succinylcyclohexa-2,4-diene-1-carboxylate hydrolyase (2-succinylbenzoate-forming) | SHCHC => H2O + Succinylbenzoate | cytosol | 4.2.1.113 | csx:CSING_01915 | -
O-Succinylbenzoate:CoA ligase (AMP-forming) | Succinylbenzoate + ATP + CoA => Succinylbenzoyl-CoA + PPi + AMP + H+ | cytosol | 6.2.1.26 | cfc:CFLV_01900 | -
Naphthoate Synthase | H+ + Succinylbenzoyl-CoA <=> H2O + 1,4-Dihydroxy-2-naphthoyl-CoA | cytosol | 4.1.3.36 | cus:CulFRC11_0335 | -
1,4-dihydroxy-2-naphthoyl-CoA hydrolase | 1,4-Dihydroxy-2-naphthoyl-CoA + H2O => CoA + H+ + 1-4-Dihydroxy-2-naphthoate | cytosol | 3.1.2.28 | ccj:UL81_05870 | -
rxn04673 | 1-4-Dihydroxy-2-naphthoate + Phytyl diphosphate => Demethylphylloquinone + CO2 + PPi + 2 H+ | cytosol | 2.5.1.- | cfc:CFLV_01890 | -
rxn04674 | Demethylphylloquinone + S-Adenosyl-L-methionine => Vitamin K1 + S-Adenosyl-homocysteine + H+ | cytosol | 2.1.1.163 | nwa:Nwat_0856 or aab:A4R43_33070 or cstr:CBE89_11850 | -
R05614 | 2-Octaprenyl-3-methyl-5-hydroxy-6-methoxy-1,4-benzoquinone + S-Adenosyl-L-methionine <=> Ubiquinone-8 + S-Adenosyl-homocysteine + 3 H+ | cytosol | 2.1.1.64 | chn:A605_06570 or rhw:BFN03_00525 | -
S-Adenosyl-L-Methionine:3-(All-Trans-Octaprenyl)Benzene-1,2-Diol 2-O-Methyltransferase | 2-Octaprenyl-6-hydroxyphenol + S-Adenosyl-L-methionine <=> 2-Octaprenyl-6-methoxyphenol + S-Adenosyl-homocysteine + H+ | cytosol | 2.1.1.222 | chn:A605_06570 or rhw:BFN03_00525 | -
S-Adenosyl-L-Methionine:3-Polyprenylcatechol 1-O-Methyltransferase; | 3-Polyprenylcatechol + S-Adenosyl-L-methionine <=> 2-Polyprenyl-6-methoxyphenol + S-Adenosyl-homocysteine + H+ | cytosol | 2.1.1.-, 2.1.1.222 | chn:A605_06570 or rhw:BFN03_00525 | -
R08781 | 2-Polyprenyl-3-methyl-5-hydroxy-6-methoxy-1,4-benzoquinone + S-Adenosyl-L-methionine <=> S-Adenosyl-homocysteine + Q | cytosol | 2.1.1.114, 2.1.1.64 | chn:A605_06570 or rhw:BFN03_00525 | -
R08774 | 2-Polyprenyl-6-methoxy-1,4-benzoquinone + S-Adenosyl-L-methionine <=> 2-Polyprenyl-3-methyl-6-methoxy-1,4-benzoquinone + S-Adenosyl-homocysteine + H+ | cytosol | 2.1.1.201 | nwa:Nwat_0856 or aab:A4R43_33070 or cstr:CBE89_11850 | -
S-Adenosyl-L-Methione:Demethylmenaquinone Methyltransferase | 2dmmq7 + S-Adenosyl-L-methionine <=> mql7 + S-Adenosyl-homocysteine + H+ | cytosol | 2.1.1.163 | nwa:Nwat_0856 or aab:A4R43_33070 or cstr:CBE89_11850 | -
S-adenosyl-L-methione:demethylmenaquinol methyltransferase | Demethylmenaquinol + S-Adenosyl-L-methionine <=> Menaquinol + S-Adenosyl-homocysteine + H+ | cytosol | 2.1.1.163 | nwa:Nwat_0856 or aab:A4R43_33070 or cstr:CBE89_11850 | -
Nadh:Menaquinone Oxidoreductase | NADH + H+ + mql7 <=> NAD + Menaquinol | cytosol | 1.6.5.2 | emg:BBD33_11400 | -
rxn03397_c | 2-Octaprenyl-6-methoxy-1,4-benzoquinone + S-Adenosyl-L-methionine => 2-Octaprenyl-3-methyl-6-methoxy-1,4-benzoquinone + S-Adenosyl-homocysteine + H+ | cytosol | 2.1.1.201 | nwa:Nwat_0856 or aab:A4R43_33070 or cstr:CBE89_11850 | -
Menf | Chorismate <=> Isochorismate | cytosol | 5.4.4.2, 5.4.99.6 | csp:WM42_0220 | -
Sephchc Synthase | 2-Oxoglutarate + H+ + Isochorismate => 2-Succinyl-5-enolpyruvyl-6-hydroxy-3-cyclohexene-1-carboxylate + CO2 | cytosol | 2.2.1.9 | cstr:CBE89_11865 | -
RXN-2562 | delta-Tocopherol + S-Adenosyl-L-methionine => beta-Tocopherol + S-Adenosyl-homocysteine + H+ | cytosol | 2.1.1.95 | mdh:AYM39_13305 | -
S-adenosyl-L-methionine:gamma-tocopherol 5-O-methyltransferase | gamma-Tocopherol + S-Adenosyl-L-methionine => Vitamin E + S-Adenosyl-homocysteine + H+ | cytosol | 2.1.1.95 | mdh:AYM39_13305 | -